AGORA2 Streptococcus pneumoniae GA44378: NAD metabolism
Organism: Streptococcus pneumoniae GA44378
11 reactions and 9 genes.

1. NAD Kinase, EC 2.7.1.23
   ATP + NAD+ -> ADP + H+ + NADP+  (cytosol)
   Genes: SPAR82_RS08260

2. NAD kinase (dTTP), EC 2.7.1.23
   dTTP + NAD+ -> dTDP + H+ + NADP+  (cytosol)
   Genes: SPAR82_RS08260

3. Nicotinate-Nucleotide Diphosphorylase (Carboxylating), EC 2.4.2.19
   2 H+ + 5-Phospho-alpha-D-ribose 1-diphosphate + quinolinate(2-) -> CO2 + Nicotinate D-ribonucleotide + Diphosphate  (cytosol)
   Genes: 760823.3.2019.peg

4. Nicotinate-Nucleotide Adenylyltransferase, EC 2.7.7.1, 2.7.7.18
   ATP + H+ + Nicotinate D-ribonucleotide -> Deamino-NAD+ + Diphosphate  (cytosol)
   Genes: 760823.3.1728_4.peg

5. NAD synthase (nh3), EC 6.3.1.5, 6.3.5.1
   ATP + Deamino-NAD+ + Ammonium -> AMP + H+ + NAD+ + Diphosphate  (cytosol)
   Genes: 760823.3.1410.peg

6. Nicotinate-nucleotide dimethylbenzimidazole phosphoribosyltransferase, EC 2.4.2.21
   5,6-Dimethylbenzimidazole + Nicotinate D-ribonucleotide -> N1-(5-Phospho-alpha-D-ribosyl)-5,6-dimethylbenzimidazole + H+ + Nicotinate  (cytosol)

7. NAPRTase, EC 2.4.2.11
   H+ + Nicotinate + 5-Phospho-alpha-D-ribose 1-diphosphate -> Nicotinate D-ribonucleotide + Diphosphate  (cytosol)
   Genes: SPAR82_RS10065

8. nucleotide phosphatase, EC 2.4.2.1
   H+ + Nicotinate + alpha-D-Ribose 1-phosphate <-> Nicotinate D-ribonucleoside + phosphate  (cytosol)
   Genes: SPAR82_RS06970 or SPAR82_RS06950

9. NADH peroxidase
   Hydrogen peroxide + H+ + NADH -> 2 H2O + NAD+  (cytosol)
   Genes: SPAR82_RS10295

10. Purine-Nucleoside Phosphorylase, EC 2.4.2.-, 2.4.2.1
   phosphate + N-Ribosylnicotinamide <-> H+ + Nicotinamide + alpha-D-Ribose 1-phosphate  (cytosol)
   Genes: (SPAR82_RS06950 or SPAR82_RS06970) or SPAR82_RS06950

11. nicotinamidase, EC 3.5.1.19
   H2O + Nicotinamide -> Nicotinate + Ammonium  (cytosol)
   Genes: SPAR82_RS10850

Genes: SPAR82_RS08260, 760823.3.1410.peg, SPAR82_RS10065, SPAR82_RS10850, 760823.3.1728_4.peg, 760823.3.2019.peg, SPAR82_RS06970, SPAR82_RS06950, SPAR82_RS10295